Pathway: Biosynthesis of cofactors - Aminipila luticellarii
KEGG pathway amij01240
Organism: Aminipila luticellarii (Prokaryotes > Bacteria > Clostridia > Aminipila)
Derived from the reference map by orthology, which does not show that the pathway is active here.
Class: Pathway map

Cobalamin biosynthesis, cobyrinate a,c-diamide => cobalamin (module M00122, complete in this genome)
(1) Cob(II)yrinate a,c diamide => Adenosyl cobyrinate a,c diamide. 2 ATP + 2 Cob(II)yrinate a,c diamide + [Reduced NADPH---hemoprotein reductase] <=> 2 Triphosphate + 2 Adenosyl cobyrinate a,c diamide + [Oxidized NADPH---hemoprotein reductase] (R12184, EC 2.5.1.17). Catalysed by cob(I)alamin adenosyltransferase: EQM06_04020.
(2) Adenosyl cobyrinate a,c diamide => Adenosyl cobyrinate hexaamide. Adenosyl cobyrinate a,c diamide + 4 L-Glutamine + 4 ATP + 4 H2O <=> Adenosyl cobyrinate hexaamide + 4 L-Glutamate + 4 Orthophosphate + 4 ADP (R05225, EC 6.3.5.10). Catalysed by adenosylcobyric acid synthase: EQM06_06480.
(3) Adenosyl cobyrinate hexaamide => Adenosyl cobinamide. ATP + Adenosyl cobyrinate hexaamide + (R)-1-Aminopropan-2-ol <=> ADP + Orthophosphate + Adenosyl cobinamide (R07302, EC 6.3.1.10). Catalysed by adenosylcobinamide-phosphate synthase: cobD (EQM06_06490).
(4) Adenosyl cobinamide => Adenosyl cobinamide phosphate. Adenosyl cobinamide + ATP <=> Adenosyl cobinamide phosphate + ADP (R05221, EC 2.7.1.156). Catalysed by adenosylcobinamide kinase / adenosylcobinamide-phosphate guanylyltransferase: EQM06_10380. Alternatively: Adenosyl cobinamide + GTP <=> Adenosyl cobinamide phosphate + GDP (R06558, EC 2.7.1.156). Catalysed by adenosylcobinamide kinase / adenosylcobinamide-phosphate guanylyltransferase: EQM06_10380.
- Alternative to steps 3-4: Adenosyl cobyrinate hexaamide => Adenosyl cobinamide phosphate. Adenosyl cobyrinate hexaamide + D-1-Aminopropan-2-ol O-phosphate + ATP <=> Adenosyl cobinamide phosphate + ADP + Orthophosphate (R06529, EC 6.3.1.10). Catalysed by adenosylcobinamide-phosphate synthase: cobD.
(5) Adenosyl cobinamide phosphate => Adenosine-GDP-cobinamide. Adenosyl cobinamide phosphate + GTP <=> Adenosine-GDP-cobinamide + Diphosphate (R05222, EC 2.7.7.62). Catalysed by adenosylcobinamide kinase / adenosylcobinamide-phosphate guanylyltransferase: EQM06_10380.
(6) New starting compound: Dimethylbenzimidazole => N1-(5-Phospho-alpha-D-ribosyl)-5,6-dimethylbenzimidazole. Nicotinate D-ribonucleotide + Dimethylbenzimidazole <=> Nicotinate + N1-(5-Phospho-alpha-D-ribosyl)-5,6-dimethylbenzimidazole + H+ (R04148, EC 2.4.2.21). Catalysed by nicotinate-nucleotide--dimethylbenzimidazole phosphoribosyltransferase: cobT (EQM06_07940).
(7) N1-(5-Phospho-alpha-D-ribosyl)-5,6-dimethylbenzimidazole => alpha-Ribazole. N1-(5-Phospho-alpha-D-ribosyl)-5,6-dimethylbenzimidazole + H2O <=> alpha-Ribazole + Orthophosphate (R04594, EC 3.1.3.73). Catalysed by alpha-ribazole phosphatase: EQM06_10370.
(8) Adenosine-GDP-cobinamide + alpha-Ribazole => Cobamide coenzyme. Cobamide coenzyme + GMP <=> Adenosine-GDP-cobinamide + alpha-Ribazole (R05223, EC 2.7.8.26). Catalysed by adenosylcobinamide-GDP ribazoletransferase: EQM06_10375.

De novo pyrimidine biosynthesis, glutamine (+ PRPP) => UMP (module M00051, complete in this genome)
(1) L-Glutamine => Carbamoyl phosphate. 2 ATP + L-Glutamine + HCO3- + H2O <=> 2 ADP + Orthophosphate + L-Glutamate + Carbamoyl phosphate (R00575, EC 6.3.5.5). Catalysed by carbamoyl-phosphate synthase large subunit: carB (EQM06_09010); carbamoyl-phosphate synthase small subunit: carA (EQM06_09015).
(2) Carbamoyl phosphate => N-Carbamoyl-L-aspartate. Carbamoyl phosphate + L-Aspartate <=> Orthophosphate + N-Carbamoyl-L-aspartate (R01397, EC 2.1.3.2). Catalysed by aspartate carbamoyltransferase catalytic subunit: pyrB (EQM06_04200); aspartate carbamoyltransferase regulatory subunit: EQM06_04205.
(3) N-Carbamoyl-L-aspartate => (S)-Dihydroorotate. (S)-Dihydroorotate + H2O <=> N-Carbamoyl-L-aspartate (R01993, EC 3.5.2.3). Catalysed by dihydroorotase: EQM06_04210.
(4) (S)-Dihydroorotate => Orotate. (S)-Dihydroorotate + NAD+ <=> Orotate + H+ + NADH (R01869, EC 1.3.1.14). Catalysed by dihydroorotate dehydrogenase electron transfer subunit: EQM06_04220; dihydroorotate dehydrogenase (NAD+) catalytic subunit: EQM06_04225.
(5) Orotate + 5-Phospho-alpha-D-ribose 1-diphosphate => Orotidine 5'-phosphate. Orotidine 5'-phosphate + Diphosphate <=> Orotate + 5-Phospho-alpha-D-ribose 1-diphosphate (R01870, EC 2.4.2.10). Catalysed by orotate phosphoribosyltransferase: EQM06_04260.
(6) Orotidine 5'-phosphate => UMP. Orotidine 5'-phosphate <=> UMP + CO2 (R00965, EC 4.1.1.23). Catalysed by orotidine-5'-phosphate decarboxylase: pyrF (EQM06_04215).

Coenzyme A biosynthesis, pantothenate => CoA (module M00120, complete in this genome)
(1) Pantothenate => D-4'-Phosphopantothenate. ATP + Pantothenate <=> ADP + D-4'-Phosphopantothenate (R03018, EC 2.7.1.33). Catalysed by type III pantothenate kinase: EQM06_10260.
(2) D-4'-Phosphopantothenate => (R)-4'-Phosphopantothenoyl-L-cysteine. CTP + D-4'-Phosphopantothenate + L-Cysteine <=> CMP + Diphosphate + (R)-4'-Phosphopantothenoyl-L-cysteine (R04231, EC 6.3.2.5). Catalysed by phosphopantothenoylcysteine decarboxylase / phosphopantothenate---cysteine ligase: coaBC (EQM06_12045).
(3) (R)-4'-Phosphopantothenoyl-L-cysteine => Pantetheine 4'-phosphate. (R)-4'-Phosphopantothenoyl-L-cysteine <=> Pantetheine 4'-phosphate + CO2 (R03269, EC 4.1.1.36). Catalysed by phosphopantothenoylcysteine decarboxylase / phosphopantothenate---cysteine ligase: coaBC.
(4) Pantetheine 4'-phosphate => Dephospho-CoA. ATP + Pantetheine 4'-phosphate <=> Diphosphate + Dephospho-CoA (R03035, EC 2.7.7.3). Catalysed by pantetheine-phosphate adenylyltransferase: EQM06_05940.
(5) Dephospho-CoA => CoA. ATP + Dephospho-CoA <=> ADP + CoA (R00130, EC 2.7.1.24). Catalysed by dephospho-CoA kinase: EQM06_06365.

Cobalamin biosynthesis, anaerobic, uroporphyrinogen III => sirohydrochlorin => cobyrinate a,c-diamide (module M00924, partly present)
(1) Uroporphyrinogen III => Precorrin 2. 2 S-Adenosyl-L-methionine + Uroporphyrinogen III <=> 2 S-Adenosyl-L-homocysteine + Precorrin 2 (R03194, EC 2.1.1.107). Catalysed by uroporphyrinogen III methyltransferase / synthase: cobA (EQM06_03685).
(2) Precorrin 2 => Sirohydrochlorin. Reaction R03947. No gene is listed for this step.
(3) Sirohydrochlorin => Cobalt-sirohydrochlorin. Sirohydrochlorin + Cobalt ion <=> Cobalt-sirohydrochlorin + 2 H+ (R05807, EC 4.99.1.3). Catalysed by sirohydrochlorin cobaltochelatase: EQM06_03660.
(4) Cobalt-sirohydrochlorin => Cobalt-factor III. Cobalt-sirohydrochlorin + S-Adenosyl-L-methionine <=> Cobalt-factor III + S-Adenosyl-L-homocysteine (R05808, EC 2.1.1.151). Catalysed by precorrin-2/cobalt-factor-2 C20-methyltransferase: cobI (EQM06_03665).
(5) Cobalt-factor III => Cobalt-precorrin 4. S-Adenosyl-L-methionine + Cobalt-factor III + Reduced acceptor <=> S-Adenosyl-L-homocysteine + Cobalt-precorrin 4 + Acceptor (R11580, EC 2.1.1.272). Catalysed by precorrin-3B C17-methyltransferase / cobalt-factor III methyltransferase: cobJ (EQM06_06495).
(6) Cobalt-precorrin 4 => Cobalt-precorrin 5A. Cobalt-precorrin 4 + S-Adenosyl-L-methionine <=> Cobalt-precorrin 5A + S-Adenosyl-L-homocysteine (R05810, EC 2.1.1.271). Catalysed by precorrin-4/cobalt-precorrin-4 C11-methyltransferase: cobM (EQM06_06500).
(7) Cobalt-precorrin 5A => Cobalt-precorrin 5B. Cobalt-precorrin 5A + H2O <=> Cobalt-precorrin 5B + Acetaldehyde (R07772, EC 3.7.1.12). Catalysed by cobalt-precorrin 5A hydrolase: EQM06_06520.
(8) Cobalt-precorrin 5B => Cobalt-precorrin 6. Cobalt-precorrin 5B + S-Adenosyl-L-methionine <=> Cobalt-precorrin 6 + S-Adenosyl-L-homocysteine (R07773, EC 2.1.1.195). Catalysed by cobalt-precorrin-5B (C1)-methyltransferase: cbiD (EQM06_06505).
(9) Cobalt-precorrin 6 => Cobalt-dihydro-precorrin 6. Cobalt-precorrin 6 + NADH + H+ <=> Cobalt-dihydro-precorrin 6 + NAD+ (R05812, EC 1.3.1.106). Catalysed by precorrin-6A/cobalt-precorrin-6A reductase: cobK (EQM06_03675).
(10) Cobalt-dihydro-precorrin 6 => Cobalt-precorrin 7. Cobalt-dihydro-precorrin 6 + S-Adenosyl-L-methionine <=> Cobalt-precorrin 7 + S-Adenosyl-L-homocysteine + CO2 (R07774, EC 2.1.1.196). Catalysed by precorrin-6B C5,15-methyltransferase / cobalt-precorrin-6B C5,C15-methyltransferase: cbiE (EQM06_06515).
(11) Cobalt-precorrin 7 => Cobalt-precorrin 8. Cobalt-precorrin 7 + S-Adenosyl-L-methionine <=> Cobalt-precorrin 8 + S-Adenosyl-L-homocysteine (R07775, EC 2.1.1.289). Catalysed by precorrin-6B C5,15-methyltransferase / cobalt-precorrin-6B C5,C15-methyltransferase: cbiE.
(12) Cobalt-precorrin 8 <=> Cobyrinate (R05814, EC 5.4.99.60). Catalysed by precorrin-8X/cobalt-precorrin-8 methylmutase: cbiC (EQM06_06475).
(13) Cobyrinate => Cob(II)yrinate a,c diamide. Cobyrinate + 2 L-Glutamine + 2 ATP + 2 H2O <=> Cob(II)yrinate a,c diamide + 2 L-Glutamate + 2 ADP + 2 Orthophosphate (R05815, EC 6.3.5.11). Catalysed by cobyrinic acid a,c-diamide synthase: EQM06_06510.

Riboflavin biosynthesis, plants and bacteria, GTP => riboflavin/FMN/FAD (module M00125, partly present)
(1) GTP => 2,5-Diamino-6-(5-phospho-D-ribosylamino)pyrimidin-4(3H)-one. GTP + 4 H2O <=> Formate + 2,5-Diamino-6-(5-phospho-D-ribosylamino)pyrimidin-4(3H)-one + 2 Orthophosphate (R00425, EC 3.5.4.25). Catalysed by 3,4-dihydroxy 2-butanone 4-phosphate synthase / GTP cyclohydrolase II: EQM06_07565.
(2) 2,5-Diamino-6-(5-phospho-D-ribosylamino)pyrimidin-4(3H)-one => 5-Amino-6-(5'-phosphoribosylamino)uracil. 2,5-Diamino-6-(5-phospho-D-ribosylamino)pyrimidin-4(3H)-one + H2O <=> 5-Amino-6-(5'-phosphoribosylamino)uracil + Ammonia (R03459, EC 3.5.4.26). Catalysed by diaminohydroxyphosphoribosylaminopyrimidine deaminase / 5-amino-6-(5-phosphoribosylamino)uracil reductase: ribD (EQM06_07575).
(3) 5-Amino-6-(5'-phosphoribosylamino)uracil => 5-Amino-6-(5'-phospho-D-ribitylamino)uracil. 5-Amino-6-(5'-phospho-D-ribitylamino)uracil + NADP+ <=> 5-Amino-6-(5'-phosphoribosylamino)uracil + NADPH + H+ (R03458, EC 1.1.1.193). Catalysed by diaminohydroxyphosphoribosylaminopyrimidine deaminase / 5-amino-6-(5-phosphoribosylamino)uracil reductase: ribD.
(4) 5-Amino-6-(5'-phospho-D-ribitylamino)uracil => 5-Amino-6-(1-D-ribitylamino)uracil. Reaction R07280. No gene is listed for this step.
(5) New starting compound: D-Ribulose 5-phosphate => L-3,4-Dihydroxybutan-2-one 4-phosphate. D-Ribulose 5-phosphate <=> L-3,4-Dihydroxybutan-2-one 4-phosphate + Formate (R07281, EC 4.1.99.12). Catalysed by 3,4-dihydroxy 2-butanone 4-phosphate synthase / GTP cyclohydrolase II: EQM06_07565.
(6) 5-Amino-6-(1-D-ribitylamino)uracil + L-3,4-Dihydroxybutan-2-one 4-phosphate => 6,7-Dimethyl-8-(D-ribityl)lumazine. 5-Amino-6-(1-D-ribitylamino)uracil + L-3,4-Dihydroxybutan-2-one 4-phosphate <=> 6,7-Dimethyl-8-(D-ribityl)lumazine + 2 H2O + Orthophosphate (R04457, EC 2.5.1.78). Catalysed by 6,7-dimethyl-8-ribityllumazine synthase: EQM06_07555.
(7) 6,7-Dimethyl-8-(D-ribityl)lumazine => Riboflavin. 2 6,7-Dimethyl-8-(D-ribityl)lumazine <=> Riboflavin + 5-Amino-6-(1-D-ribitylamino)uracil (R00066, EC 2.5.1.9). Catalysed by riboflavin synthase: EQM06_07570.
(8) Riboflavin => FMN. ATP + Riboflavin <=> ADP + FMN (R00549, EC 2.7.1.26). Catalysed by riboflavin kinase / FMN adenylyltransferase: EQM06_07655.
(9) FMN => FAD. ATP + FMN <=> Diphosphate + FAD (R00161, EC 2.7.7.2). Catalysed by riboflavin kinase / FMN adenylyltransferase: EQM06_07655.

Cobalamin biosynthesis, aerobic, uroporphyrinogen III => precorrin 2 => cobyrinate a,c-diamide (module M00925, partly present)
(1) Uroporphyrinogen III => Precorrin 2. Reaction R03194 (cobA), as in step 1 of module M00924.
(2) Precorrin 2 => Precorrin 3A. S-Adenosyl-L-methionine + Precorrin 2 <=> S-Adenosyl-L-homocysteine + Precorrin 3A + H+ (R03948, EC 2.1.1.130). Catalysed by precorrin-2/cobalt-factor-2 C20-methyltransferase: cobI.
(3) Precorrin 3A => Precorrin 3B. Reaction R05217. No gene is listed for this step.
(4) Precorrin 3B => Precorrin 4. S-Adenosyl-L-methionine + Precorrin 3B <=> S-Adenosyl-L-homocysteine + Precorrin 4 (R05180, EC 2.1.1.131). Catalysed by precorrin-3B C17-methyltransferase / cobalt-factor III methyltransferase: cobJ.
(5) Precorrin 4 => Precorrin 5. S-Adenosyl-L-methionine + Precorrin 4 <=> S-Adenosyl-L-homocysteine + Precorrin 5 (R05181, EC 2.1.1.133). Catalysed by precorrin-4/cobalt-precorrin-4 C11-methyltransferase: cobM.
(6) Precorrin 5 => Precorrin 6X. Reaction R05219. No gene is listed for this step.
(7) Precorrin 6X => Precorrin 6Y. Precorrin 6Y + NADP+ <=> Precorrin 6X + NADPH + H+ (R05150, EC 1.3.1.54). Catalysed by precorrin-6A/cobalt-precorrin-6A reductase: cobK.
(8) Precorrin 6Y => Precorrin 8X. 2 S-Adenosyl-L-methionine + Precorrin 6Y <=> 2 S-Adenosyl-L-homocysteine + Precorrin 8X + CO2 (R05149, EC 2.1.1.132). Catalysed by precorrin-6B C5,15-methyltransferase / cobalt-precorrin-6B C5,C15-methyltransferase: cbiE.
(9) Precorrin 8X <=> Hydrogenobyrinate (R05177, EC 5.4.99.61). Catalysed by precorrin-8X/cobalt-precorrin-8 methylmutase: cbiC.
(10) Hydrogenobyrinate => Hydrogenobyrinate a,c diamide. Hydrogenobyrinate + 2 L-Glutamine + 2 ATP + 2 H2O <=> Hydrogenobyrinate a,c diamide + 2 Orthophosphate + 2 L-Glutamate + 2 ADP (R05224, EC 6.3.5.9). Catalysed by cobyrinic acid a,c-diamide synthase: EQM06_06510.
(11) Hydrogenobyrinate a,c diamide => Cob(II)yrinate a,c diamide. Reaction R05227. No gene is listed for this step.

Heme biosynthesis, plants and bacteria, glutamate => heme (module M00121, partly present)
(1) L-Glutamate => L-Glutamyl-tRNA(Glu). tRNA(Glu) + L-Glutamate + ATP <=> L-Glutamyl-tRNA(Glu) + Diphosphate + AMP (R05578, EC 6.1.1.17). Catalysed by glutamyl-tRNA synthetase: EQM06_01275.
(2) L-Glutamyl-tRNA(Glu) => (S)-4-Amino-5-oxopentanoate. L-Glutamyl-tRNA(Glu) + NADPH + H+ <=> (S)-4-Amino-5-oxopentanoate + tRNA(Glu) + NADP+ (R04109, EC 1.2.1.70). Catalysed by glutamyl-tRNA reductase: hemA (EQM06_03670).
(3) (S)-4-Amino-5-oxopentanoate => 5-Aminolevulinate. 5-Aminolevulinate <=> (S)-4-Amino-5-oxopentanoate (R02272, EC 5.4.3.8). Catalysed by glutamate-1-semialdehyde 2,1-aminomutase: hemL (EQM06_03655).
(4) 5-Aminolevulinate => Porphobilinogen. 2 5-Aminolevulinate <=> Porphobilinogen + 2 H2O (R00036, EC 4.2.1.24). Catalysed by porphobilinogen synthase: hemB (EQM06_03650).
(5) Porphobilinogen => Hydroxymethylbilane. 4 Porphobilinogen + H2O <=> Hydroxymethylbilane + 4 Ammonia (R00084, EC 2.5.1.61). Catalysed by hydroxymethylbilane synthase: EQM06_03680.
(6) Hydroxymethylbilane => Uroporphyrinogen III. Hydroxymethylbilane <=> Uroporphyrinogen III + H2O (R03165, EC 4.2.1.75). Catalysed by uroporphyrinogen III methyltransferase / synthase: cobA.
(7) Uroporphyrinogen III => Coproporphyrinogen III. Uroporphyrinogen III <=> Coproporphyrinogen III + 4 CO2 (R03197, EC 4.1.1.37). Catalysed by uroporphyrinogen decarboxylase: EQM06_02895.
(8) Coproporphyrinogen III => Protoporphyrinogen IX. Reaction R03220 or R06895. No gene is listed for this step.
(9) Protoporphyrinogen IX => Protoporphyrin. Reaction R03222 or R09489 or R12605. No gene is listed for this step.
(10) Protoporphyrin => Heme. Reaction R00310. No gene is listed for this step.

Pimeloyl-ACP biosynthesis, BioC-BioH pathway, malonyl-ACP => pimeloyl-ACP (module M00572, partly present)
(1) Malonyl-[acyl-carrier protein] => Malonyl-[acp] methyl ester. Reaction R09543. No gene is listed for this step.
(2) Malonyl-[acp] methyl ester => 3-Ketoglutaryl-[acp] methyl ester. Malonyl-[acp] methyl ester + Malonyl-[acyl-carrier protein] <=> 3-Ketoglutaryl-[acp] methyl ester + CO2 + Acyl-carrier protein (R10115, EC 2.3.1.179). Catalysed by 3-oxoacyl-[acyl-carrier-protein] synthase II: fabF (EQM06_11520).
(3) 3-Ketoglutaryl-[acp] methyl ester => 3-Hydroxyglutaryl-[acp] methyl ester. 3-Ketoglutaryl-[acp] methyl ester + NADPH + H+ <=> 3-Hydroxyglutaryl-[acp] methyl ester + NADP+ (R10116, EC 1.1.1.100). Catalysed by 3-oxoacyl-[acyl-carrier protein] reductase: fabG (EQM06_11525).
(4) 3-Hydroxyglutaryl-[acp] methyl ester => Enoylglutaryl-[acp] methyl ester. 3-Hydroxyglutaryl-[acp] methyl ester <=> Enoylglutaryl-[acp] methyl ester + H2O (R10117, EC 4.2.1.59). Catalysed by 3-hydroxyacyl-[acyl-carrier-protein] dehydratase: fabZ (EQM06_11515).
(5) Enoylglutaryl-[acp] methyl ester => Glutaryl-[acp] methyl ester. Reaction R10118. No gene is listed for this step.
(6) Glutaryl-[acp] methyl ester => 3-Ketopimeloyl-[acp] methyl ester. Glutaryl-[acp] methyl ester + Malonyl-[acyl-carrier protein] <=> 3-Ketopimeloyl-[acp] methyl ester + CO2 + Acyl-carrier protein (R10119, EC 2.3.1.179). Catalysed by 3-oxoacyl-[acyl-carrier-protein] synthase II: fabF.
(7) 3-Ketopimeloyl-[acp] methyl ester => 3-Hydroxypimeloyl-[acp] methyl ester. 3-Ketopimeloyl-[acp] methyl ester + NADPH + H+ <=> 3-Hydroxypimeloyl-[acp] methyl ester + NADP+ (R10120, EC 1.1.1.100). Catalysed by 3-oxoacyl-[acyl-carrier protein] reductase: fabG.
(8) 3-Hydroxypimeloyl-[acp] methyl ester => Enoylpimeloyl-[acp] methyl ester. 3-Hydroxypimeloyl-[acp] methyl ester <=> Enoylpimeloyl-[acp] methyl ester + H2O (R10121, EC 4.2.1.59). Catalysed by 3-hydroxyacyl-[acyl-carrier-protein] dehydratase: fabZ.
(9) Enoylpimeloyl-[acp] methyl ester => Pimeloyl-[acyl-carrier protein] methyl ester. Reaction R10122. No gene is listed for this step.
(10) Pimeloyl-[acyl-carrier protein] methyl ester => Pimeloyl-[acyl-carrier protein]. Reaction R09725. No gene is listed for this step.

Adenine ribonucleotide biosynthesis, IMP => ADP,ATP (module M00049, partly present)
(1) IMP => N6-(1,2-Dicarboxyethyl)-AMP. GTP + IMP + L-Aspartate <=> GDP + Orthophosphate + N6-(1,2-Dicarboxyethyl)-AMP (R01135, EC 6.3.4.4). Catalysed by adenylosuccinate synthase: EQM06_00505.
(2) N6-(1,2-Dicarboxyethyl)-AMP => AMP. N6-(1,2-Dicarboxyethyl)-AMP <=> Fumarate + AMP (R01083, EC 4.3.2.2). Catalysed by adenylosuccinate lyase: EQM06_00500.
(3) AMP => ADP. ATP + AMP <=> 2 ADP (R00127, EC 2.7.4.3). Catalysed by adenylate kinase: EQM06_01865.
(4) ADP => ATP. Reaction R00331. No gene is listed for this step.

Pyrimidine ribonucleotide biosynthesis, UMP => UDP/UTP,CDP/CTP (module M00052, partly present)
(1) UMP <=> UDP. ATP + UMP <=> ADP + UDP (R00158, EC 2.7.4.22). Catalysed by uridylate kinase: EQM06_07750.
(2) UDP <=> UTP. Reaction R00156. No gene is listed for this step.
(3) UTP => CTP. ATP + UTP + Ammonia <=> ADP + Orthophosphate + CTP (R00571, EC 6.3.4.2). Catalysed by CTP synthase: EQM06_09100. Alternatively: ATP + UTP + L-Glutamine + H2O <=> ADP + Orthophosphate + CTP + L-Glutamate (R00573, EC 6.3.4.2). Catalysed by CTP synthase: EQM06_09100.
(4) CTP <=> CDP. Reaction R00570. No gene is listed for this step.

C1-unit interconversion, prokaryotes (module M00140, partly present)
(1) Tetrahydrofolate => 5,10-Methylenetetrahydrofolate. Reaction R00945. No gene is listed for this step.
(2) 5,10-Methylenetetrahydrofolate <=> 5,10-Methenyltetrahydrofolate. 5,10-Methylenetetrahydrofolate + NADP+ <=> 5,10-Methenyltetrahydrofolate + NADPH (R01220, EC 1.5.1.5). Catalysed by methylenetetrahydrofolate dehydrogenase (NADP+) / methenyltetrahydrofolate cyclohydrolase: EQM06_03645.
(3) 5,10-Methenyltetrahydrofolate <=> 10-Formyltetrahydrofolate. 5,10-Methenyltetrahydrofolate + H2O <=> 10-Formyltetrahydrofolate + H+ (R01655, EC 3.5.4.9). Catalysed by methylenetetrahydrofolate dehydrogenase (NADP+) / methenyltetrahydrofolate cyclohydrolase: EQM06_03645; methenyltetrahydrofolate cyclohydrolase: EQM06_00455.
(4) 10-Formyltetrahydrofolate => Tetrahydrofolate. Tetrahydrofolate + Formate + ATP <=> ADP + Orthophosphate + 10-Formyltetrahydrofolate (R00943, EC 6.3.4.3). Catalysed by formate--tetrahydrofolate ligase: EQM06_03640.

Further reactions
- Adenylyl-[sulfur-carrier protein] => Thiocarboxy-[sulfur-carrier protein]. [Enzyme]-S-sulfanylcysteine + Adenylyl-[sulfur-carrier protein] + Reduced acceptor <=> AMP + Thiocarboxy-[sulfur-carrier protein] + [Enzyme]-cysteine + Acceptor (R07461, EC 2.8.1.4). Catalysed by tRNA uracil 4-sulfurtransferase: thiI (EQM06_07280).
- 3-Hydroxy-L-kynurenine => 3-Hydroxyanthranilate. 3-Hydroxy-L-kynurenine + H2O <=> 3-Hydroxyanthranilate + L-Alanine (R02668, EC 3.7.1.3). Catalysed by kynureninase: kynU (EQM06_06965).
- Nicotinate D-ribonucleotide => Deamino-NAD+. ATP + Nicotinate D-ribonucleotide <=> Diphosphate + Deamino-NAD+ (R03005, EC 2.7.7.18). Catalysed by nicotinate-nucleotide adenylyltransferase: nadD (EQM06_06300).
- Deamino-NAD+ => NAD+. ATP + Deamino-NAD+ + L-Glutamine + H2O <=> AMP + Diphosphate + NAD+ + L-Glutamate (R00257, EC 6.3.5.1). Catalysed by NAD+ synthase (glutamine-hydrolysing): EQM06_01180.
- Dihydropteroate => Dihydrofolate. ATP + Dihydropteroate + L-Glutamate <=> ADP + Orthophosphate + Dihydrofolate (R02237, EC 6.3.2.12, 6.3.2.17). Catalysed by dihydrofolate synthase / folylpolyglutamate synthase: EQM06_03695.
- Dihydrofolate <=> Tetrahydrofolate. Tetrahydrofolate + NAD+ <=> Dihydrofolate + NADH + H+ (R00936, EC 1.5.1.3). Catalysed by dihydrofolate reductase: EQM06_10075.
- Dihydrofolate <=> Tetrahydrofolate. Tetrahydrofolate + NADP+ <=> Dihydrofolate + NADPH + H+ (R00939, EC 1.5.1.3). Catalysed by dihydrofolate reductase: EQM06_10075.
- 2-Oxo-3-hydroxy-4-phosphobutanoate <=> O-Phospho-4-hydroxy-L-threonine. O-Phospho-4-hydroxy-L-threonine + 2-Oxoglutarate <=> 2-Oxo-3-hydroxy-4-phosphobutanoate + L-Glutamate (R05085, EC 2.6.1.52). Catalysed by phosphoserine aminotransferase: serC (EQM06_01370).
- 2-Dehydropantoate => (R)-Pantoate. (R)-Pantoate + NADP+ <=> 2-Dehydropantoate + NADPH + H+ (R02472, EC 1.1.1.169). Catalysed by 2-dehydropantoate 2-reductase: EQM06_10170.
- Thiamine => Thiamin diphosphate. ATP + Thiamine <=> AMP + Thiamin diphosphate (R00619, EC 2.7.6.2). Catalysed by thiamine pyrophosphokinase: EQM06_07595.
- L-Valine <=> 3-Methyl-2-oxobutanoic acid. L-Valine + 2-Oxoglutarate <=> 3-Methyl-2-oxobutanoic acid + L-Glutamate (R01214, EC 2.6.1.42). Catalysed by branched-chain amino acid aminotransferase: EQM06_08280.
- 3-Aminopropanal => beta-Alanine. 3-Aminopropanal + NAD+ + H2O <=> beta-Alanine + NADH + H+ (R00904, EC 1.2.1.3). Catalysed by aldehyde dehydrogenase (NAD+): EQM06_07530.
- 7,8-Dihydroneopterin 3'-triphosphate => 6-Pyruvoyltetrahydropterin. 7,8-Dihydroneopterin 3'-triphosphate <=> 6-Pyruvoyltetrahydropterin + Triphosphate (R04286, EC 4.2.3.12). Catalysed by 6-pyruvoyltetrahydropterin/6-carboxytetrahydropterin synthase: EQM06_07510.
- NAD+ => NADP+. ATP + NAD+ <=> ADP + NADP+ (R00104, EC 2.7.1.23). Catalysed by NAD+ kinase: EQM06_04985.
- Dihydrofolate <=> Folate. Dihydrofolate + NAD+ <=> Folate + NADH + H+ (R02235, EC 1.5.1.3). Catalysed by dihydrofolate reductase: EQM06_10075.
- Folate => Tetrahydrofolate. Tetrahydrofolate + 2 NAD+ <=> Folate + 2 NADH + 2 H+ (R00937, EC 1.5.1.3). Catalysed by dihydrofolate reductase: EQM06_10075.
- Tetrahydrofolate <=> THF-L-glutamate. ATP + Tetrahydrofolate + L-Glutamate <=> ADP + Orthophosphate + THF-L-glutamate (R00942, EC 6.3.2.17). Catalysed by dihydrofolate synthase / folylpolyglutamate synthase: EQM06_03695.
- Folate => Tetrahydrofolate. Tetrahydrofolate + 2 NADP+ <=> Folate + 2 NADPH + 2 H+ (R00940, EC 1.5.1.3). Catalysed by dihydrofolate reductase: EQM06_10075.
- Dihydrofolate <=> Folate. Dihydrofolate + NADP+ <=> Folate + NADPH + H+ (R02236, EC 1.5.1.3). Catalysed by dihydrofolate reductase: EQM06_10075.
- UDP-glucuronate <=> UDP-D-galacturonate (R01385, EC 5.1.3.6). Catalysed by UDP-glucuronate 4-epimerase: EQM06_00920.
- L-Methionine => S-Adenosyl-L-methionine. Orthophosphate + Diphosphate + S-Adenosyl-L-methionine <=> ATP + L-Methionine + H2O (R00177, EC 2.5.1.6). Catalysed by S-adenosylmethionine synthetase: EQM06_03090, EQM06_11585.
- Nicotinate => Nicotinate D-ribonucleotide. Nicotinate D-ribonucleotide + Diphosphate + ADP + Orthophosphate <=> Nicotinate + 5-Phospho-alpha-D-ribose 1-diphosphate + ATP + H2O + H+ (R01724, EC 6.3.4.21). Catalysed by nicotinate phosphoribosyltransferase: EQM06_09840.
- Cob(I)alamin => Cobamide coenzyme. ATP + Cob(I)alamin <=> Triphosphate + Cobamide coenzyme (R01492, EC 2.5.1.154, 2.5.1.17). Catalysed by ethanolamine utilization cobalamin adenosyltransferase: EQM06_11365; cob(I)alamin adenosyltransferase: EQM06_04020.
- L-Cysteine => [Enzyme]-S-sulfanylcysteine. [Enzyme]-cysteine + L-Cysteine <=> [Enzyme]-S-sulfanylcysteine + L-Alanine (R07460, EC 2.8.1.7). Catalysed by cysteine desulfurase: nifS (EQM06_06075), EQM06_07285.
- 7,8-Dihydrobiopterin => Tetrahydrobiopterin. Tetrahydrobiopterin + NADP+ <=> 7,8-Dihydrobiopterin + NADPH + H+ (R11765, EC 1.5.1.3). Catalysed by dihydrofolate reductase: EQM06_10075.
- THF-polyglutamate <=> THF-polyglutamate. ATP + THF-polyglutamate(n) + L-Glutamate <=> ADP + Orthophosphate + THF-polyglutamate(n+1) (R04241, EC 6.3.2.17). Catalysed by dihydrofolate synthase / folylpolyglutamate synthase: EQM06_03695.

Modules complete in this genome
- De novo pyrimidine biosynthesis, glutamine (+ PRPP) => UMP (M00051)
- Coenzyme A biosynthesis, pantothenate => CoA (M00120)
- Cobalamin biosynthesis, cobyrinate a,c-diamide => cobalamin (M00122)
